Bacterial secretion system - Enterobacter sp. T2
KEGG pathway enz03070
Organism: Enterobacter sp. T2 (Prokaryotes > Bacteria > Enterobacteria > Enterobacter)
The steps and any description are KEGG's general ones. This genome's genes are matched to them by orthology.
Only part of this genome's gene assignments is listed here.
Class: Environmental Information Processing > Membrane transport

Gram-negative bacteria secrete a wide range of proteins whose functions include biogenesis of organelles, such as pilli and flagella, nutrient acquisition, virulence, and efflux of drugs and other toxins. Six distinct secretion systems have been shown to mediate protein export through the inner and outer membranes of Gram-negative bacteria. These pathways are highly conserved throughout the Gram-negative bacterial species. In Gram-positive bacteria, secreted proteins are commonly translocated across the single membrane by the Sec pathway or the two-arginine (Tat) pathway.

## Genes
* gspC (G0034_07190): general secretion pathway protein C [K02452]
* gspC (G0034_20980): general secretion pathway protein C [K02452]
* gspD (G0034_07195): general secretion pathway protein D [K02453]
* gspD (G0034_20985): general secretion pathway protein D [K02453]
* gspE (G0034_07200): type II secretion system ATPase GspE [K02454; EC 7.4.2.8]
* gspE (G0034_20990): type II secretion system ATPase GspE [K02454; EC 7.4.2.8]
* gspF (G0034_07205): general secretion pathway protein F [K02455]
* gspF (G0034_20995): general secretion pathway protein F [K02455]
* gspG (G0034_07210): general secretion pathway protein G [K02456]
* gspG (G0034_21000): general secretion pathway protein G [K02456]
* gspH (G0034_07215): general secretion pathway protein H [K02457]
* gspH (G0034_21005): general secretion pathway protein H [K02457]
* gspI (G0034_07220): general secretion pathway protein I [K02458]
* gspI (G0034_21010): general secretion pathway protein I [K02458]
* gspK (G0034_07230): general secretion pathway protein K [K02460]
* gspK (G0034_21020): general secretion pathway protein K [K02460]
* G0034_07245: prepilin peptidase [K02464; EC 3.4.23.43, 2.1.1.-]
* secA (G0034_03695): preprotein translocase subunit SecA [K03070; EC 7.4.2.8]
* secB (G0034_00610): preprotein translocase subunit SecB [K03071]
* secD (G0034_04785): preprotein translocase subunit SecD [K03072]
* secE (G0034_00940): preprotein translocase subunit SecE [K03073]
* secF (G0034_04790): preprotein translocase subunit SecF [K03074]
* secG (G0034_20205): preprotein translocase subunit SecG [K03075]
* secY (G0034_20860): preprotein translocase subunit SecY [K03076]
* ffh (G0034_17545): signal recognition particle protein [K03106; EC 3.6.5.4]
* ftsY (G0034_01250): fused signal recognition particle receptor [K03110]
* tatA (G0034_22070): sec-independent protein translocase protein TatA [K03116]
* tatB (G0034_22065): sec-independent protein translocase protein TatB [K03117]
* tatC (G0034_22060): sec-independent protein translocase protein TatC [K03118]
* yajC (G0034_04780): preprotein translocase subunit YajC [K03210]
* yidC (G0034_23185): YidC/Oxa1 family membrane protein insertase [K03217]
* tatE (G0034_06045): sec-independent protein translocase protein TatE [K03425]
* tssI (G0034_13055): type VI secretion system secreted protein VgrG [K11904]
* vgrG (G0034_16470): type VI secretion system secreted protein VgrG [K11904]
* tssJ (G0034_13175): type VI secretion system protein VasD [K11906]
* tssJ (G0034_16395): type VI secretion system protein VasD [K11906]
* tssH (G0034_13075): type VI secretion system protein VasG [K11907]
* tssH (G0034_16475): type VI secretion system protein VasG [K11907]
* tolC (G0034_19525): outer membrane protein [K12340]
* secM (G0034_03690): secretion monitor [K13301]
